# Viral life cycle - HIV-1 - Enterobacter sp. AN-K1
KEGG pathway enk03250
Organism: Enterobacter sp. AN-K1 (Prokaryotes > Bacteria > Enterobacteria > Enterobacter)
Genes are placed on KEGG's reference pathway by orthology. The organism may not use every step.
Class: Genetic Information Processing > Information processing in viruses

Genes:
  ppiA (LOC22_08895): peptidylprolyl isomerase A [K03767; EC 5.2.1.8]
